A KEGG organism pathway
Organism: Paenibacillus sp. E222 (Prokaryotes > Bacteria > Bacilli > Paenibacillus)
The steps and any description are KEGG's general ones. This genome's genes are matched to them by orthology.

[Reactions]
- L-Selenocysteine => L-Alanine + Hydrogen selenide. L-Selenocysteine + Reduced acceptor <=> Hydrogen selenide + L-Alanine + Acceptor (R03599, EC 4.4.1.16). Catalysed by cysteine desulfurase / selenocysteine lyase: HW560_28790.
- L-Seryl-tRNA(Sec) + Selenophosphoric acid => L-Selenocysteinyl-tRNA(Sec). L-Seryl-tRNA(Sec) + Selenophosphoric acid <=> L-Selenocysteinyl-tRNA(Sec) + Orthophosphate (R08219, EC 2.9.1.1). Catalysed by L-seryl-tRNA(Ser) seleniumtransferase: HW560_24605.
- Selenate => Adenylyl selenate. ATP + Selenate <=> Diphosphate + Adenylyl selenate (R04929, EC 2.7.7.4). Catalysed by sulfate adenylyltransferase: sat (HW560_09445).
- L-Selenocysteine => L-Selenocystathionine. O-Phosphorylhomoserine + L-Selenocysteine <=> L-Selenocystathionine + Orthophosphate (R04944, EC 2.5.1.48). Catalysed by cystathionine gamma-synthase: HW560_29150.
- L-Selenocystathionine => Selenohomocysteine. L-Selenocystathionine + H2O <=> Selenohomocysteine + Ammonia + Pyruvate (R04941, EC 4.4.1.13). Catalysed by cysteine-S-conjugate beta-lyase: HW560_29145; cysteine-S-conjugate beta-lyase: HW560_15835, HW560_32720.
- Selenohomocysteine => L-Selenomethionine. Selenohomocysteine + 5-Methyltetrahydropteroyltri-L-glutamate <=> L-Selenomethionine + Tetrahydropteroyltri-L-glutamate (R09365, EC 2.1.1.13, 2.1.1.14). Catalysed by 5-methyltetrahydrofolate--homocysteine methyltransferase: metH (HW560_18945); 5-methyltetrahydropteroyltriglutamate--homocysteine methyltransferase: metE (HW560_07810), metE (HW560_23685); methionine synthase / methylenetetrahydrofolate reductase (NADH): HW560_16215.
- L-Selenomethionine => Selenomethionyl-tRNA(Met). ATP + L-Selenomethionine + tRNA(Met) <=> AMP + Diphosphate + Selenomethionyl-tRNA(Met) (R04773, EC 6.1.1.10). Catalysed by methionyl-tRNA synthetase: metG (HW560_16765).
- L-Selenocysteine => L-Selenocystathionine. O-Succinyl-L-homoserine + L-Selenocysteine <=> L-Selenocystathionine + Succinate (R04946, EC 2.5.1.48). Catalysed by cystathionine gamma-synthase: HW560_29150.
- Selenite => Hydrogen selenide. Hydrogen selenide + 3 NADP+ + 3 H2O <=> Selenite + 3 NADPH + 5 H+ (R03596, EC 1.8.1.9). Catalysed by thioredoxin reductase (NADPH): trxB (HW560_04545), trxB (HW560_10245), HW560_25875.
- Methylselenic acid => Methaneselenol. 2 NADPH + 2 H+ + Methylselenic acid <=> 2 NADP+ + 2 H2O + Methaneselenol (R09372, EC 1.8.1.9). Catalysed by thioredoxin reductase (NADPH): trxB, HW560_25875.

The pathway described above: Selenocompound metabolism - Paenibacillus sp. E222
KEGG pathway pezz00450
Class: Metabolism > Metabolism of other amino acids
